# Naphthalene degradation - Mycolicibacterium gilvum Spyr1
KEGG pathway msp00626
Organism: Mycolicibacterium gilvum Spyr1 (Prokaryotes > Bacteria > Actinomycetota > Mycolicibacterium)
Derived from the reference map by orthology, which does not show that the pathway is active here.
Class: Metabolism > Xenobiotics biodegradation and metabolism

Reactions
* 1-Hydroxymethylnaphthalene => 1-Naphthaldehyde. 1-Hydroxymethylnaphthalene + NAD+ <=> 1-Naphthaldehyde + NADH + H+ (R06917, EC 1.1.1.1). Catalysed by alcohol dehydrogenase: Mspyr1_05400; S-(hydroxymethyl)glutathione dehydrogenase / alcohol dehydrogenase: Mspyr1_09790; alcohol dehydrogenase, propanol-preferring: Mspyr1_26740, Mspyr1_43680.
* (2-Naphthyl)methanol => 2-Naphthaldehyde. (2-Naphthyl)methanol + NAD+ <=> 2-Naphthaldehyde + NADH + H+ (R06927, EC 1.1.1.1). Catalysed by alcohol dehydrogenase: Mspyr1_05400; S-(hydroxymethyl)glutathione dehydrogenase / alcohol dehydrogenase: Mspyr1_09790; alcohol dehydrogenase, propanol-preferring: Mspyr1_26740, Mspyr1_43680.
